One subsystem of AGORA2 Escherichia coli DEC15C, a genome-scale metabolic model of Escherichia coli DEC15C, version 2.01: 4 reactions and 5 genes.

1. CMP-N-acetylneuraminate:alpha-N-acetylneuraminyl-2,3-beta-D-galactoside alpha-2,8-N-acetylneuraminyltransferase
   CMP-N-acetyl-beta-neuraminate(2-) + alpha-N-acetylneuraminosyl-(2->3)-beta-D-galactosyl-(1->4)-beta-D-glucosylceramide(1-) ⇌ CMP + GD3 + H+  (cytosol)
   Genes: WP_000347237.1 or BE64_RS22410

2. CMP-N-acetylneuraminate:alpha-N-acetylneuraminyl-2,3-beta-D-galactoside alpha-2,8-N-acetylneuraminyltransferase
   alpha-N-Acetylneuraminyl-2,3-beta-D-galactosyl-R + CMP-N-acetyl-beta-neuraminate(2-) ⇌ alpha-N-Acetylneuraminyl-2,8-alpha-N-acetylneuraminyl-2,3-beta-D- galactosyl-R + CMP + H+  (cytosol)
   Genes: WP_000347237.1 or BE64_RS22410

3. D-Galactosyl-N-acetyl-D-galactosaminyl-(N-acetylneuraminyl)-D- galactosyl-D-glucosylceramide galactohydrolase
   ganglioside GM1 + H2O ⇌ N-Acetyl-D-galactosaminyl-1,4-beta-N-acetylneuraminyl-2,3-alpha-D- galactosyl-1,4-beta-D-glucosylceramide + D-Galactose  (cytosol)
   Genes: BE64_RS22750

4. UDP-alpha-D-galactose:D-galactosyl-(1->4)-beta-D-glucosyl-R 3-beta-galactosyltransferase
   D-Galactosyl-1,4-beta-D-glucosyl-R + UDP-D-galactose(2-) ⇌ D-Galactosyl-1,3-beta-D-galactosyl-1,4-beta-D-glucosyl-R + H+ + UDP  (cytosol)
   Genes: WP_000139667.1 or BE64_RS23325

Genes: WP_000347237.1, BE64_RS22410, BE64_RS22750, WP_000139667.1, BE64_RS23325

Subsystem: N-glycan degradation